One subsystem of iSSON_1240 (pascalaldo/bigg_models_data), a genome-scale metabolic model of an organism or community that the file does not name: 116 reactions and 75 genes.
The model file names no subsystems; reactions are grouped by the subsystem or pathway that their identifiers have in BiGG, VMH, KEGG or MetaCyc, so a group may be only a fragment of its pathway.

1. silver transport out via proton antiport
   silver [cytosol] + H+ [extracellular space] -> silver [extracellular space] + H+ [cytosol]
   Genes: SSON_0523 and SSON_0524 and SSON_0525 and SSON_0526

2. aerobactin reductase
   2 Aerobactin + Flavin adenine dinucleotide reduced -> 2 aerobactin minus Fe3 + Flavin adenine dinucleotide oxidized + 2 Fe2+ + 2 H+  (cytosol)

3. aerobactin secretion (to periplasm)
   aerobactin minus Fe3 [cytosol] + H+ [periplasm] -> aerobactin minus Fe3 [periplasm] + H+ [cytosol]

4. iron (Fe+2) transport out via proton antiport (periplasm)
   Fe2+ [cytosol] + H+ [periplasm] -> Fe2+ [periplasm] + H+ [cytosol]
   Genes: SSON_4084

5. iron (II) transport via ABC system (periplasm)
   ATP [cytosol] + Fe2+ [periplasm] + H2O [cytosol] -> ADP [cytosol] + Fe2+ [cytosol] + H+ [cytosol] + Phosphate [cytosol]
   Genes: SSON_3540

6. iron (II) transport in via proton symport (periplasm)
   Fe2+ [periplasm] + H+ [periplasm] -> Fe2+ [cytosol] + H+ [cytosol]
   Genes: SSON_2484

7. iron (+2) transport in via permease (no H+)
   Fe2+ [periplasm] -> Fe2+ [cytosol]
   Genes: SSON_3177

8. ferroxidase, EC 1.16.3.1
   4 Fe2+ + 4 H+ + O2 -> 4 Fe3+ + 2 H2O  (periplasm)
   Genes: SSON_0131

9. iron (III) transport via ABC system (periplasm to cytoplasm), EC 3.6.3.30
   ATP [cytosol] + Fe3+ [periplasm] + H2O [cytosol] -> ADP [cytosol] + Fe3+ [cytosol] + H+ [cytosol] + Phosphate [cytosol]

10. aerobactin reductase
   2 Aerobactin + Reduced FMN -> 2 aerobactin minus Fe3 + 2 Fe2+ + FMN + 2 H+  (cytosol)

11. aerobactin reductase
   2 Aerobactin + Reduced riboflavin -> 2 aerobactin minus Fe3 + 2 Fe2+ + 2 H+ + Riboflavin  (cytosol)

12. aerobactin Fe-loading reaction (spontaneous)
   aerobactin minus Fe3 + Fe3+ -> Aerobactin  (extracellular space)
   Genes: none (spontaneous)

13. calcium (Ca+2) transport out via proton antiport (periplasm)
   Calcium [cytosol] + H+ [periplasm] -> Calcium [periplasm] + H+ [cytosol]
   Genes: SSON_1961

14. calcium / sodium antiporter (1:1)
   Calcium [cytosol] + Sodium [periplasm] <-> Calcium [periplasm] + Sodium [cytosol]
   Genes: SSON_3344

15. chloride transport out via proton antiport (2:1) (periplasm)
   2 Chloride [periplasm] + H+ [cytosol] -> 2 Chloride [cytosol] + H+ [periplasm]
   Genes: SSON_0167 or SSON_1572

16. coprogen(Fe(III)) reductase
   2 coprogen + Flavin adenine dinucleotide reduced -> 2 coprogen unloaded (no Fe(III)) + Flavin adenine dinucleotide oxidized + 2 Fe2+ + 2 H+  (cytosol)

17. coprogen unloaded secretion
   coprogen unloaded (no Fe(III)) [cytosol] + H+ [periplasm] -> coprogen unloaded (no Fe(III)) [periplasm] + H+ [cytosol]

18. coprogen unloaded secretion (extracellular)
   coprogen unloaded (no Fe(III)) [periplasm] + H+ [periplasm] -> coprogen unloaded (no Fe(III)) [extracellular space] + H+ [cytosol]

19. coprogen Fe-loading reaction (spontaneaous)
   coprogen unloaded (no Fe(III)) + Fe3+ -> coprogen  (extracellular space)
   Genes: none (spontaneous)

20. coprogen(Fe(III)) reductase
   2 coprogen + Reduced FMN -> 2 coprogen unloaded (no Fe(III)) + 2 Fe2+ + FMN + 2 H+  (cytosol)

21. coprogen(Fe(III)) reductase
   2 coprogen + Reduced riboflavin -> 2 coprogen unloaded (no Fe(III)) + 2 Fe2+ + 2 H+ + Riboflavin  (cytosol)

22. Copper (Cu +1) ABC transporter (periplasm), EC 3.6.3.54
   ATP [cytosol] + Cu+ [cytosol] + H2O [cytosol] -> ADP [cytosol] + Cu+ [periplasm] + H+ [cytosol] + Phosphate [cytosol]
   Genes: SSON_0473

23. Cuprous Oxidase (Cu+1), EC 1.16.3
   4 Cu+ + 4 H+ + O2 -> 4 Cu2+ + 2 H2O  (periplasm)
   Genes: SSON_0131

24. copper transport in via permease (no H+)
   Cu2+ [periplasm] -> Cu2+ [cytosol]
   Genes: SSON_3177

25. Copper (Cu+2) ABC transporter (periplasm), EC 3.6.3, 3.6.3.4
   ATP [cytosol] + Cu2+ [cytosol] + H2O [cytosol] -> ADP [cytosol] + Cu2+ [periplasm] + H+ [cytosol] + Phosphate [cytosol]
   Genes: SSON_3707

26. Cyanide sulfurtransferase (periplasmic), EC 2.8.1.1
   Hydrogen cyanide + Thiosulfate -> H+ + Sulfite + Thiocyanate  (periplasm)
   Genes: SSON_1832

27. FMNH2-dependent monooxygenase, EC 1.14.14.5
   Reduced FMN + Isethionic acid + O2 -> FMN + Glycolaldehyde + H2O + H+ + Sulfite  (cytosol)
   Genes: ssuD

28. FMNH2-dependent monooxygenase (methanesulfonate), EC 1.14.14.34, 1.14.14.5, 1.14.14.
   Reduced FMN + methanesulfonate + O2 -> Formaldehyde + FMN + H2O + H+ + Sulfite  (cytosol)
   Genes: ssuD

29. FMNH2-dependent monooxygenase (ethanesulfonate)
   ethanesulfonate + Reduced FMN + O2 -> Acetaldehyde + FMN + H2O + H+ + Sulfite  (cytosol)
   Genes: ssuD

30. FMNH2-dependent monooxygenase (butanesulfonate), EC 1.14.14.5
   butanesulfonate + Reduced FMN + O2 -> Butanal + FMN + H2O + H+ + Sulfite  (cytosol)
   Genes: ssuD

31. FMNH2-dependent monooxygenase (sulfoacetate)
   Reduced FMN + O2 + sulfoacetate -> FMN + Glyoxylate + H2O + H+ + Sulfite  (cytosol)
   Genes: ssuD

32. iron transport from ferric-dicitrate via ABC system (periplasm)
   ATP [cytosol] + Fe(III)dicitrate [periplasm] + H2O [cytosol] -> ADP [cytosol] + 2 Citrate [cytosol] + Fe3+ [cytosol] + H+ [cytosol] + Phosphate [cytosol]
   Genes: SSON_4462 and SSON_4461 and SSON_4460 and SSON_4459

33. ferric 2,3-dihydroxybenzoylserine transport via ABC system (periplasm)
   ATP [cytosol] + ferric 2,3-dihydroxybenzoylserine [periplasm] + H2O [cytosol] -> ADP [cytosol] + ferric 2,3-dihydroxybenzoylserine [cytosol] + H+ [cytosol] + Phosphate [cytosol]
   Genes: SSON_0543 and SSON_0539 and SSON_0541 and SSON_0540

34. release of Fe(III) from ferric 2,3-dihydroxybenzoylserine
   ferric 2,3-dihydroxybenzoylserine -> 2,3-dihydroxybenzoylserine + Fe3+  (cytosol)

35. ferric-dicitrate transport via ABC system (periplasm)
   ATP [cytosol] + Fe(III)hydroxamate [periplasm] + H2O [cytosol] -> ADP [cytosol] + Fe(III)hydroxamate [cytosol] + H+ [cytosol] + Phosphate [cytosol]
   Genes: SSON_0165 and SSON_0163 and SSON_0164

36. Fe(III)hydroxamate reductase
   Flavin adenine dinucleotide reduced + 2 Fe(III)hydroxamate -> Flavin adenine dinucleotide oxidized + 2 Fe2+ + 2 Fe(III)hydoxamate, unloaded + 2 H+  (cytosol)

37. Fe(III)hydroxamate unloaded secretion
   Fe(III)hydoxamate, unloaded [cytosol] + H+ [periplasm] -> Fe(III)hydoxamate, unloaded [periplasm] + H+ [cytosol]

38. Fe(III)hydroxamate unloaded secretion (extracellular)
   Fe(III)hydoxamate, unloaded [periplasm] + H+ [periplasm] -> Fe(III)hydoxamate, unloaded [extracellular space] + H+ [cytosol]

39. Fe(III) hydroxamate Fe-loading reaction (spontaneaous)
   Fe3+ + Fe(III)hydoxamate, unloaded -> Fe(III)hydroxamate  (extracellular space)
   Genes: none (spontaneous)

40. Fe(III)hydroxamate reductase
   2 Fe(III)hydroxamate + Reduced FMN -> 2 Fe2+ + 2 Fe(III)hydoxamate, unloaded + FMN + 2 H+  (cytosol)

41. Fe(III)hydroxamate reductase
   2 Fe(III)hydroxamate + Reduced riboflavin -> 2 Fe2+ + 2 Fe(III)hydoxamate, unloaded + 2 H+ + Riboflavin  (cytosol)

42. ferrichrome transport via ABC system (periplasm), EC 3.6.3.34
   ATP [cytosol] + Ferrichrome [periplasm] + H2O [cytosol] -> ADP [cytosol] + Ferrichrome [cytosol] + H+ [cytosol] + Phosphate [cytosol]
   Genes: SSON_0165 and SSON_0163 and SSON_0164

43. Ferrichrome reductase
   Flavin adenine dinucleotide reduced + 2 Ferrichrome -> Flavin adenine dinucleotide oxidized + 2 Fe2+ + 2 Ferrichrome minus Fe(III) + 2 H+  (cytosol)

44. ferrichrome (minus Fe) secretion (to periplasm)
   Ferrichrome minus Fe(III) [cytosol] + H+ [periplasm] -> Ferrichrome minus Fe(III) [periplasm] + H+ [cytosol]

45. ferrichrome (minus Fe) secretion (to extracellular)
   Ferrichrome minus Fe(III) [periplasm] + H+ [periplasm] -> Ferrichrome minus Fe(III) [extracellular space] + H+ [cytosol]

46. ferrichrome Fe(III)-loading reaction (spontaneous)
   Fe3+ + Ferrichrome minus Fe(III) -> Ferrichrome  (extracellular space)
   Genes: none (spontaneous)

47. Ferrichrome reductase
   2 Ferrichrome + Reduced FMN -> 2 Fe2+ + 2 Ferrichrome minus Fe(III) + FMN + 2 H+  (cytosol)

48. Ferrichrome reductase
   2 Ferrichrome + Reduced riboflavin -> 2 Fe2+ + 2 Ferrichrome minus Fe(III) + 2 H+ + Riboflavin  (cytosol)

49. Fe-enterobactin transport via ABC system (periplasm), EC 3.6.3.34
   ATP [cytosol] + Fe-enterobactin [periplasm] + H2O [cytosol] -> ADP [cytosol] + Fe-enterobactin [cytosol] + H+ [cytosol] + Phosphate [cytosol]
   Genes: SSON_0543 and SSON_0539 and SSON_0541 and SSON_0540

50. Enterochelin Esterase (Fe containing)
   Fe-enterobactin + 3 H2O -> 3 2,3-dihydroxybenzoylserine + Fe3+ + 3 H+  (cytosol)
   Genes: SSON_0535

51. Fe-enterobactin reduction (Fe(III)-unloading)
   Flavin adenine dinucleotide reduced + 2 Fe-enterobactin -> 2 Enterochelin + Flavin adenine dinucleotide oxidized + 2 Fe2+ + 2 H+  (cytosol)

52. Enterochelin Esterase, EC 3.1.1
   Enterochelin + 3 H2O -> 3 2,3-dihydroxybenzoylserine + 3 H+  (cytosol)
   Genes: SSON_0535

53. enterobactin hydrolase
   Enterochelin + H2O -> 2-3-dihydroxybenzoylserine trimer  (cytosol)
   Genes: SSON_0535

54. Fe-enterobactin reduction (Fe(III)-unloading)
   2 Fe-enterobactin + Reduced FMN -> 2 Enterochelin + 2 Fe2+ + FMN + 2 H+  (cytosol)

55. Fe-enterobactin reduction (Fe(III)-unloading)
   2 Fe-enterobactin + Reduced riboflavin -> 2 Enterochelin + 2 Fe2+ + 2 H+ + Riboflavin  (cytosol)

56. enterochelin transport (secretion periplasm)
   Enterochelin [periplasm] + H+ [periplasm] -> Enterochelin [extracellular space] + H+ [cytosol]
   Genes: SSON_3173

57. enterobactin Fe(III) binding (spontaneous)
   Enterochelin + Fe3+ -> Fe-enterobactin  (extracellular space)
   Genes: none (spontaneous)

58. ferroxamine transport via ABC system (periplasm)
   ATP [cytosol] + ferroxamine [periplasm] + H2O [cytosol] -> ADP [cytosol] + ferroxamine [cytosol] + H+ [cytosol] + Phosphate [cytosol]
   Genes: SSON_0165 and SSON_0163 and SSON_0164

59. ferroxamine reductase
   Flavin adenine dinucleotide reduced + 2 ferroxamine -> Flavin adenine dinucleotide oxidized + 2 Fe2+ + 2 ferroxamine minus Fe(3) + 2 H+  (cytosol)
   Genes: SSON_4514

60. ferroxamine (minus Fe3) secretion (to periplasm)
   ferroxamine minus Fe(3) [cytosol] + H+ [periplasm] -> ferroxamine minus Fe(3) [periplasm] + H+ [cytosol]

61. ferroxamine (minus Fe3) secretion (to extracellular)
   ferroxamine minus Fe(3) [periplasm] + H+ [periplasm] -> ferroxamine minus Fe(3) [extracellular space] + H+ [cytosol]

62. ferroxamine Fe3-loading reaction (spontaneous)
   Fe3+ + ferroxamine minus Fe(3) -> ferroxamine  (extracellular space)
   Genes: none (spontaneous)

63. ferroxamine reductase
   2 ferroxamine + Reduced FMN -> 2 Fe2+ + 2 ferroxamine minus Fe(3) + FMN + 2 H+  (cytosol)
   Genes: SSON_4514

64. ferroxamine reductase
   2 ferroxamine + Reduced riboflavin -> 2 Fe2+ + 2 ferroxamine minus Fe(3) + 2 H+ + Riboflavin  (cytosol)
   Genes: SSON_4514

65. Hydrogen sulfide oxidation
   Hydrogen sulfide + 2 O2 -> 2 H+ + Sulfate  (cytosol)

66. Mercury (Hg+2) ABC transporter (periplasm)
   ATP [cytosol] + H2O [cytosol] + Hg2+ [cytosol] -> ADP [cytosol] + H+ [cytosol] + Hg2+ [periplasm] + Phosphate [cytosol]
   Genes: SSON_3707

67. mercury (Hg+2) transport out via proton antiport (periplasm)
   H+ [periplasm] + Hg2+ [cytosol] -> H+ [cytosol] + Hg2+ [periplasm]
   Genes: SSON_4084

68. magnesium (Mg+2) transport in/out via proton antiport (periplasm)
   2 H+ [cytosol] + magnesium [periplasm] <-> 2 H+ [periplasm] + magnesium [cytosol]

69. magnesium (+2) transport in via diffusion
   magnesium [periplasm] -> magnesium [cytosol]
   Genes: SSON_3991

70. Magnesium (Mg+2) ABC transporter (ubtake, periplasm), EC 3.6.3.2
   ATP [cytosol] + H2O [cytosol] + magnesium [periplasm] -> ADP [cytosol] + H+ [cytosol] + magnesium [cytosol] + Phosphate [cytosol]
   Genes: SSON_4423

71. molybdate transport via ABC system (periplasm), EC 3.6.3.29
   ATP [cytosol] + H2O [cytosol] + Molybdate [periplasm] -> ADP [cytosol] + H+ [cytosol] + Molybdate [cytosol] + Phosphate [cytosol]
   Genes: (SSON_0715 and SSON_0716 and SSON_0717) or (SSON_2511 and SSON_2513 and SSON_2512 and SSON_4086) or (SSON_2511 and SSON_2514 and SSON_2513 and SSON_2512)

72. nitrious oxide transport (diffusion)
   Nitrous oxide [periplasm] <-> Nitrous oxide [cytosol]
   Genes: none (spontaneous)

73. sodium proton antiporter (H:NA is 1.5) (periplasm)
   3 H+ [periplasm] + 2 Sodium [cytosol] -> 3 H+ [cytosol] + 2 Sodium [periplasm]
   Genes: SSON_1178

74. sodium proton antiporter (H:NA is 2) (periplasm)
   2 H+ [periplasm] + Sodium [cytosol] -> 2 H+ [cytosol] + Sodium [periplasm]
   Genes: SSON_0021

75. sodium transport out via proton antiport (cytoplasm to periplasm)
   H+ [periplasm] + Sodium [cytosol] -> H+ [cytosol] + Sodium [periplasm]
   Genes: mdfA or SSON_1961

76. ammonia reversible transport (periplasm)
   Ammonium [periplasm] <-> Ammonium [cytosol]
   Genes: SSON_0439 (can also be spontaneous)

77. NO transport (diffusion)
   Nitric oxide [periplasm] <-> Nitric oxide [cytosol]
   Genes: none (spontaneous)

78. o2 transport via diffusion (periplasm)
   O2 [periplasm] <-> O2 [cytosol]
   Genes: none (spontaneous)

79. phosphate reversible transport via symport (periplasm)
   H+ [periplasm] + Phosphate [periplasm] <-> H+ [cytosol] + Phosphate [cytosol]
   Genes: SSON_3132

80. phosphate transport via ABC system (uptake, periplasm), EC 3.6.3.27
   ATP [cytosol] + H2O [cytosol] + Phosphate [periplasm] -> ADP [cytosol] + H+ [cytosol] + 2 Phosphate [cytosol]
   Genes: SSON_3908 and SSON_3909 and SSON_3907 and SSON_3906

81. selenate transport via proton symport (periplasm)
   2 H+ [periplasm] + Selenate [periplasm] -> 2 H+ [cytosol] + Selenate [cytosol]
   Genes: SSON_2511 and SSON_2514 and SSON_2513 and SSON_2512

82. selenite transport via proton symport (periplasm)
   H+ [periplasm] + selenite [periplasm] -> H+ [cytosol] + selenite [cytosol]
   Genes: SSON_2511 and SSON_2514 and SSON_2513 and SSON_2512

83. selenate glutathione reductase
   4 Reduced glutathione + 2 H+ + selenite -> Selenodiglutathione + Oxidized glutathione + 3 H2O  (cytosol)

84. selenate glutathione reductase II
   Selenodiglutathione + H+ + Nicotinamide adenine dinucleotide phosphate - reduced -> Glutathiolselenolate + Reduced glutathione + Nicotinamide adenine dinucleotide phosphate  (cytosol)

85. selenate glutathione reductase III
   Glutathiolselenolate + Nicotinamide adenine dinucleotide phosphate - reduced -> Reduced glutathione + Nicotinamide adenine dinucleotide phosphate + Selenide  (cytosol)

86. arsenate reductase, EC 1.20.4.1
   arsenate + 2 Reduced glutathione -> arsenite + Oxidized glutathione + H2O  (cytosol)
   Genes: SSON_3738 and SSON_1084

87. SO2 transport via diffusion (periplasm)
   sulfur dioxide [periplasm] <-> sulfur dioxide [cytosol]
   Genes: none (spontaneous)

88. sulfate transport in via proton symport (periplasm to cytoplasm)
   H+ [periplasm] + Sulfate [periplasm] -> H+ [cytosol] + Sulfate [cytosol]
   Genes: SSON_1972

89. sulfate transport via ABC system (periplasm), EC 3.6.3.25
   ATP [cytosol] + H2O [cytosol] + Sulfate [periplasm] -> ADP [cytosol] + H+ [cytosol] + Phosphate [cytosol] + Sulfate [cytosol]
   Genes: (SSON_2511 and SSON_2514 and SSON_2513 and SSON_2512) or (SSON_0715 and SSON_0716 and SSON_0717) or (SSON_2511 and SSON_2513 and SSON_2512 and SSON_4086)

90. thiosulfate transport via ABC system (periplasm), EC 3.6.3.25
   ATP [cytosol] + H2O [cytosol] + Thiosulfate [periplasm] -> ADP [cytosol] + H+ [cytosol] + Phosphate [cytosol] + Thiosulfate [cytosol]
   Genes: (SSON_2511 and SSON_2514 and SSON_2513 and SSON_2512) or (SSON_2511 and SSON_2513 and SSON_2512 and SSON_4086)

91. tungstate transport via ABC system (periplasm), EC 3.6.3.55
   ATP [cytosol] + H2O [cytosol] + tungstate [periplasm] -> ADP [cytosol] + H+ [cytosol] + Phosphate [cytosol] + tungstate [cytosol]
   Genes: SSON_0715 and SSON_0716 and SSON_0717

92. Salmochelin S4 Fe III transport via ABC system periplasm
   ATP [cytosol] + H2O [cytosol] + Salmochelin-S4-Fe-III [periplasm] -> ADP [cytosol] + H+ [cytosol] + Phosphate [cytosol] + Salmochelin-S4-Fe-III [cytosol]
   Genes: SSON_0543 and SSON_0539 and SSON_0541 and SSON_0540

93. Salmochelin S4 Fe III binding spontaneous
   Fe3+ + Salmochelin-S4 -> Salmochelin-S4-Fe-III  (extracellular space)
   Genes: none (spontaneous)

94. Salmochelin s2 Fe III sequestration
   Fe3+ + Salmochelin-S2 -> Salmochelin-S2-Fe-III  (extracellular space)
   Genes: none (spontaneous)

95. Salmochelin s2 Fe III transport via ABC system periplasm
   ATP [cytosol] + H2O [cytosol] + Salmochelin-S2-Fe-III [periplasm] -> ADP [cytosol] + H+ [cytosol] + Phosphate [cytosol] + Salmochelin-S2-Fe-III [cytosol]
   Genes: SSON_0543 and SSON_0539 and SSON_0541 and SSON_0540

96. Cadmium (Cd+2) ABC transporter (periplasm), EC 3.6.3.3, 3.6.3.46
   ATP [cytosol] + Cadmium [cytosol] + H2O [cytosol] -> ADP [cytosol] + Cadmium [periplasm] + H+ [cytosol] + Phosphate [cytosol]
   Genes: SSON_3707

97. cadmium (+2) transport in via permease (no H+)
   Cadmium [periplasm] -> Cadmium [cytosol]
   Genes: SSON_3177

98. cadmium (Cd+2) transport out via proton antiport (periplasm)
   Cadmium [cytosol] + H+ [periplasm] -> Cadmium [periplasm] + H+ [cytosol]
   Genes: SSON_4084 or SSON_0704

99. Cobalt (Co+2) ABC transporter (periplasm)
   ATP [cytosol] + Co2+ [cytosol] + H2O [cytosol] -> ADP [cytosol] + Co2+ [periplasm] + H+ [cytosol] + Phosphate [cytosol]
   Genes: SSON_3707

100. cobalt transport in via permease (no H+)
   Co2+ [periplasm] -> Co2+ [cytosol]
   Genes: SSON_3177 or SSON_3991

101. cobalt (Co+2) transport out via proton antiport (periplasm)
   Co2+ [cytosol] + H+ [periplasm] -> Co2+ [periplasm] + H+ [cytosol]
   Genes: SSON_0704 or SSON_4084

102. Potassium ABC transporter (periplasm), EC 3.6.3.10, 3.6.3.12
   ATP [cytosol] + H2O [cytosol] + potassium [periplasm] -> ADP [cytosol] + H+ [cytosol] + potassium [cytosol] + Phosphate [cytosol]
   Genes: SSON_0649 and SSON_0648 and SSON_0647

103. potassium transport out via proton antiport (periplasm)
   H+ [periplasm] + potassium [cytosol] -> H+ [cytosol] + potassium [periplasm]
   Genes: SSON_1961 or mdfA or SSON_3481 or SSON_0055

104. potassium transport in via proton symport (periplasm)
   H+ [periplasm] + potassium [periplasm] -> H+ [cytosol] + potassium [cytosol]
   Genes: (SSON_1849 and SSON_3430 and SSON_4022) or SSON_1930 or SSON_3917

105. manganese (Mn+2) transport out via proton antiport (periplasm)
   H+ [periplasm] + Mn2+ [cytosol] -> H+ [cytosol] + Mn2+ [periplasm]
   Genes: SSON_4084 or SSON_0704

106. manganese transport in via permease (no H+)
   Mn2+ [periplasm] -> Mn2+ [cytosol]
   Genes: SSON_3177

107. Nickle (Ni+2) ABC transporter (periplasm), EC 3.6.3.24
   ATP [cytosol] + H2O [cytosol] + nickel [cytosol] -> ADP [cytosol] + H+ [cytosol] + nickel [periplasm] + Phosphate [cytosol]
   Genes: SSON_3707

108. nickel (+2) transport in via permease (no H+)
   nickel [periplasm] -> nickel [cytosol]
   Genes: SSON_3991

109. nickle (Ni+2) transport out via proton antiport (periplasm)
   H+ [periplasm] + nickel [cytosol] -> H+ [cytosol] + nickel [periplasm]
   Genes: SSON_4084 or SSON_0704

110. nickel transport via ABC system (uptake, periplasm), EC 3.6.3.24
   ATP [cytosol] + H2O [cytosol] + nickel [periplasm] -> ADP [cytosol] + H+ [cytosol] + nickel [cytosol] + Phosphate [cytosol]
   Genes: (SSON_3714 and SSON_3715 and SSON_3716 and SSON_3717 and SSON_3718) or SSON_4423

111. nitrite transport in via proton symport, reversible (periplasm)
   H+ [periplasm] + Nitrite [periplasm] <-> H+ [cytosol] + Nitrite [cytosol]
   Genes: SSON_3498 or SSON_1953

112. nitrate transport in via nitrite antiport (periplasm)
   Nitrite [cytosol] + Nitrate [periplasm] -> Nitrite [periplasm] + Nitrate [cytosol]
   Genes: SSON_1953 or SSON_1656

113. Zinc (Zn+2) ABC transporter, efflux (periplasm), EC 3.6.3.5
   ATP [cytosol] + H2O [cytosol] + Zinc [cytosol] -> ADP [cytosol] + H+ [cytosol] + Phosphate [cytosol] + Zinc [periplasm]
   Genes: SSON_3707

114. zinc transport in via permease (no H+)
   Zinc [periplasm] -> Zinc [cytosol]
   Genes: SSON_3177

115. zinc (Zn+2) transport out via proton antiport (periplasm)
   H+ [periplasm] + Zinc [cytosol] -> H+ [cytosol] + Zinc [periplasm]
   Genes: SSON_4084 or SSON_0704

116. zinc (Zn+2) transport via ABC system (periplasm), EC 3.6.3.5
   ATP [cytosol] + H2O [cytosol] + Zinc [periplasm] -> ADP [cytosol] + H+ [cytosol] + Phosphate [cytosol] + Zinc [cytosol]
   Genes: SSON_1284 and SSON_1282 and SSON_1283

Genes: SSON_0523, SSON_0524, SSON_0525, SSON_0526, SSON_3738, SSON_1084, SSON_1961, SSON_3344, SSON_3707, SSON_4084, SSON_0704, SSON_3177, SSON_0167, SSON_1572, SSON_3991, SSON_0131, SSON_0473, SSON_1832, SSON_0535, ssuD, SSON_3540, SSON_2484, SSON_4462, SSON_4461, SSON_4460, SSON_4459, SSON_0543, SSON_0539, SSON_0541, SSON_0540, SSON_0165, SSON_0163, SSON_0164, SSON_3173, SSON_4514, SSON_0649, SSON_0648, SSON_0647, SSON_1849, SSON_3430, SSON_4022, SSON_1930, SSON_3917, mdfA, SSON_3481, SSON_0055, SSON_4423, SSON_0715, SSON_0716, SSON_0717, SSON_2511, SSON_2513, SSON_2512, SSON_4086, SSON_2514, SSON_1178, SSON_0021, SSON_0439, SSON_3714, SSON_3715, SSON_3716, SSON_3717, SSON_3718, SSON_3498, SSON_1953, SSON_1656, SSON_3132, SSON_3908, SSON_3909, SSON_3907, SSON_3906, SSON_1972, SSON_1284, SSON_1282, SSON_1283

Subsystem: Inorganic Ion Transport and Metabolism